1882761.0 (lanl/friendlyNets): Purine metabolism
Organism: Bacillus sp. OK048
72 reactions and 65 genes.
The model file names no subsystems; reactions are grouped by the subsystem or pathway that their identifiers have in BiGG, VMH, KEGG or MetaCyc, so a group may be only a fragment of its pathway.

reaction | equation | compartment | EC | gene rule | PMID
rxn01962_c0: XTP pyrophosphohydrolase | XTP + H2O -> XMP + PPi + 2 H+ | cytosol | 3.6.1.-, 3.6.1.19, 3.6.1.66 | SDM24484.1 | -
rxn00917_c0: Xanthosine-5'-phosphate:L-glutamine amido-ligase (AMP-forming) | H2O + ATP + L-Glutamine + XMP -> PPi + AMP + L-Glutamate + 3 H+ + GMP | cytosol | 6.3.5.2 | SDN54535.1 or SDN54535.1 | -
rxn00913_c0: Guanosine 5'-monophosphate phosphohydrolase | GMP + H2O -> Guanosine + Phosphate | cytosol | 3.1.3.5 | SDN57071.1 or SDM56399.1 or SDM69526.1 | -
rxn01548_c0: guanosine:phosphate alpha-D-ribosyltransferase | Phosphate + Guanosine <-> Guanine + Ribose 1-phosphate | cytosol | 2.4.2.1, 2.4.2.15 | SDL90151.1 or SDN68005.1 or SDM47666.1 | -
rxn00915_c0: GMP:diphosphate 5-phospho-alpha-D-ribosyltransferase | PRPP + Guanine -> PPi + H+ + GMP | cytosol | 2.4.2.22, 2.4.2.7, 2.4.2.8 | SDN84344.1 or SDM55519.1 | -
rxn00239_c0: ATP:GMP phosphotransferase | ATP + H+ + GMP <-> ADP + GDP | cytosol | 2.7.4.8 | SDN44663.1 or SDM02935.1 | -
rxn01446_c0: Deoxyguanosine:orthophosphate ribosyltransferase | Phosphate + Deoxyguanosine <-> Guanine + deoxyribose-1-phosphate | cytosol | 2.4.2.1, 2.4.2.4 | SDL90151.1 or SDN68005.1 or SDM47666.1 | -
rxn01226_c0: Guanosine ribohydrolase | H2O + Guanosine <-> D-Ribose + Guanine | cytosol | 3.2.2.1, 3.2.2.8 | SDN34890.1 or SDM83892.1 | -
rxn01545_c0: Xanthosine ribohydrolase | Xanthosine + H2O <-> D-Ribose + XAN | cytosol | 3.2.2.1, 3.2.2.8 | SDN34890.1 or SDM83892.1 | -
rxn01299_c0: Inosine ribohydrolase | H2O + Inosine <-> D-Ribose + HYXN | cytosol | 3.2.2.1, 3.2.2.2, 3.2.2.8 | SDN34890.1 or SDM83892.1 | -
rxn00836_c0: IMP:diphosphate phospho-D-ribosyltransferase | PRPP + HYXN -> IMP + PPi + H+ | cytosol | 2.4.2.8 | SDN84344.1 or SDM55519.1 | -
rxn00838_c0: IMP:L-aspartate ligase (GDP-forming) | GTP + L-Aspartate + IMP -> Phosphate + GDP + 2 H+ + Adenylosuccinate | cytosol | 6.3.4.4 | SDM97926.1 | -
rxn00800_c0: N6-(1,2-dicarboxyethyl)AMP AMP-lyase (fumarate-forming) | Adenylosuccinate <-> AMP + Fumarate | cytosol | 4.3.2.2 | SDN19954.1 or SDN19954.1 | -
rxn03136_c0: 1-(5'-Phosphoribosyl)-5-amino-4-(N-succinocarboxamide)-imidazole AMP-lyase | SAICAR <-> H+ + Fumarate + AICAR | cytosol | 4.3.2.2 | SDN19954.1 | -
rxn03039_c0: 1-(5'-Phosphoribosyl)-5-amino-4-imidazolecarboxamide:pyrophosphate phosphoribosyltransferase | AICAR + PPi + H+ <-> 5-Amino-4-imidazolecarboxyamide + PRPP | cytosol | 2.4.2.7 | SDM22020.1 | -
rxn00139_c0: AMP:diphosphate phospho-D-ribosyltransferase | PRPP + Adenine -> PPi + AMP + H+ | cytosol | 2.4.2.7, 2.4.2.8 | SDM22020.1 | -
rxn00790_c0: 5-phosphoribosylamine:diphosphate phospho-alpha-D-ribosyltransferase (glutamate-amidating) | H2O + L-Glutamine + PRPP -> 5-Phosphoribosylamine + PPi + L-Glutamate + H+ | cytosol | 2.4.2.14 | SDN20091.1 | -
rxn02895_c0: 5-Phospho-D-ribosylamine:glycine ligase (ADP-forming) | ATP + Glycine + 5-Phosphoribosylamine -> ADP + Phosphate + H+ + GAR | cytosol | 6.3.4.13 | SDN20206.1 | -
rxn03004_c0: 10-Formyltetrahydrofolate:5'-phosphoribosylglycinamide formyltransferase | 10-Formyltetrahydrofolate + GAR <-> H+ + Tetrahydrofolate + N-Formyl-GAR | cytosol | 2.1.2.2 | SDN20143.1 | -
rxn03137_c0: 10-Formyltetrahydrofolate:5'-phosphoribosyl-5-amino-4-imidazolecarboxamide formyltransferase | 10-Formyltetrahydrofolate + AICAR <-> Tetrahydrofolate + FAICAR | cytosol | 2.1.2.3 | SDN20175.1 | -
rxn00832_c0: IMP 1,2-hydrolase (decyclizing) | H2O + IMP <-> FAICAR | cytosol | 2.1.2.3, 3.5.4.10 | SDN20175.1 | -
rxn03084_c0: 5'-Phosphoribosylformylglycinamide:L-glutamine amido-ligase (ADP-forming) | H2O + ATP + L-Glutamine + N-Formyl-GAR -> ADP + Phosphate + L-Glutamate + H+ + 5'-Phosphoribosylformylglycinamidine | cytosol | 6.3.5.3 | SDN20062.1 and SDN20033.1 and SDN20001.1 | -
rxn02937_c0: 2-(Formamido)-N1-(5-phosphoribosyl)acetamidine cyclo-ligase (ADP-forming) | 5'-Phosphoribosylformylglycinamidine + ATP -> AIR + ADP + Phosphate + H+ | cytosol | 6.3.3.1 | SDN20121.1 | -
rxn05114_c0: 5-amino-1-(5-phospho-D-ribosyl)imidazole:carbon-dioxide ligase (ADP-forming) | ATP + H2CO3 + AIR -> ADP + Phosphate + H+ + 5-phosphoribosyl-5-carboxyaminoimidazole | cytosol | 6.3.4.18 | SDN19926.1 | -
rxn05115_c0: 5-carboxyamino-1-(5-phospho-D-ribosyl)imidazole carboxymutase | 5-phosphoribosyl-5-carboxyaminoimidazole <-> 5'-Phosphoribosyl-4-carboxy-5-aminoimidazole | cytosol | 5.4.99.18 | SDN19903.1 | -
rxn03147_c0: 1-(5-Phosphoribosyl)-5-amino-4-carboxyimidazole:L-aspartate ligase (ADP-forming) | 5'-Phosphoribosyl-4-carboxy-5-aminoimidazole + ATP + L-Aspartate -> SAICAR + ADP + Phosphate + H+ | cytosol | 6.3.2.6 | SDN19974.1 | -
rxn01544_c0: XMP:pyrophosphate phosphoribosyltransferase | PRPP + XAN -> PPi + H+ + XMP | cytosol | 2.4.2.22, 2.4.2.8 | SDN41636.1 | -
rxn01961_c0: Xanthosine 5'-phosphate phosphohydrolase | H2O + XMP -> Phosphate + Xanthosine | cytosol | 3.1.3.5 | SDN57071.1 or SDM56399.1 or SDM69526.1 | -
rxn01649_c0: Xanthosine:orthophosphate ribosyltransferase | Phosphate + Xanthosine <-> XAN + Ribose 1-phosphate | cytosol | 2.4.2.-, 2.4.2.1 | SDL90151.1 or SDN68005.1 or SDM47666.1 | -
rxn01297_c0: hypoxanthine:NAD+ oxidoreductase | H2O + NAD + HYXN <-> XAN + NADH + H+ | cytosol | 1.17.1.4 | SDM71285.1 or SDM71347.1 or SDM71317.1 | -
rxn01522_c0: xanthine:NAD+ oxidoreductase | H2O + NAD + XAN -> Urate + NADH + H+ | cytosol | 1.1.1.204, 1.17.1.4 | SDM71285.1 and SDM71347.1 and SDM71317.1 | -
rxn01358_c0: inosine:phosphate alpha-D-ribosyltransferase | Phosphate + Inosine <-> Ribose 1-phosphate + HYXN | cytosol | 2.4.2.1, 2.4.2.15 | SDL90151.1 or SDN68005.1 or SDM47666.1 | -
rxn01985_c0: Deoxyinosine:orthophosphate ribosyltransferase | Phosphate + Deoxyinosine <-> HYXN + deoxyribose-1-phosphate | cytosol | 2.4.2.1, 2.4.2.4 | SDL90151.1 or SDN68005.1 or SDM47666.1 | -
rxn01859_c0: Deoxyadenosine:orthophosphate ribosyltransferase | Phosphate + Deoxyadenosine <-> Adenine + deoxyribose-1-phosphate | cytosol | 2.4.2.1 | SDL90151.1 or SDN68005.1 or SDM47666.1 | -
rxn00926_c0: Adenine aminohydrolase | H2O + H+ + Adenine -> NH3 + HYXN | cytosol | 3.5.4.2 | SDN20289.1 | -
rxn01138_c0: Adenosine:phosphate alpha-D-ribosyltransferase | Phosphate + Adenosine <-> Adenine + Ribose 1-phosphate | cytosol | 2.4.2.1 | SDL90151.1 or SDN68005.1 or SDM47666.1 | -
rxn00834_c0: IMP:NAD+ oxidoreductase | H2O + NAD + IMP <-> NADH + H+ + XMP | cytosol | 1.1.1.205 | SDN93824.1 | -
rxn00831_c0: Inosine 5'-monophosphate phosphohydrolase | H2O + IMP -> Phosphate + Inosine | cytosol | 3.1.3.5, 3.1.3.99 | SDN57071.1 or SDM56399.1 or SDM69526.1 | -
rxn00242_c0: guanosine-3',5'-bis(diphosphate) 3'-diphosphohydrolase | Guanosine 3',5'-bis(diphosphate) + H2O -> GDP + PPi | cytosol | 3.1.7.2 | SDM21989.1 | -
rxn00097_c0: ATP:AMP phosphotransferase | ATP + AMP + H+ <-> 2 ADP | cytosol | 2.7.4.3 | SDN78414.1 | -
rxn00237_c0: ATP:GDP phosphotransferase | ATP + GDP <-> ADP + GTP | cytosol | 2.7.4.6 | SDN58254.1 or SDM45605.1 | -
rxn00132_c0: Adenosine 5'-monophosphate phosphohydrolase | H2O + AMP -> Phosphate + Adenosine | cytosol | 3.1.3.5 | SDN57071.1 or SDM56399.1 or SDM69526.1 | -
rxn00775_c0: ADPribose ribophosphohydrolase | ADPribose + H2O -> AMP + 2 H+ + ribose-5-phosphate | cytosol | 3.6.1.-, 3.6.1.13, 3.6.1.21 | SDM47861.1 or SDN58387.1 | -
rxn05231_c0: 2'-Deoxyadenosine 5'-diphosphate:oxidized-thioredoxin 2'-oxidoreductase | ADP + trdrd -> H2O + dADP + trdox | cytosol | 1.17.4.1 | SDN87285.1 or SDN87251.1 | -
rxn01127_c0: ATP:dAMP phosphotransferase | ATP + H+ + dAMP <-> ADP + dADP | cytosol | 2.7.4.11, 2.7.4.3 | SDN78414.1 | -
rxn00840_c0: dATP:pyruvate 2-O-phosphotransferase | Pyruvate + dATP <-> Phosphoenolpyruvate + H+ + dADP | cytosol | 2.7.1.40 | SDM26216.1 | -
rxn01354_c0: dGTP:pyruvate 2-O-phosphotransferase | dGTP + Pyruvate <-> dGDP + Phosphoenolpyruvate + H+ | cytosol | 2.7.1.40 | SDM26216.1 | -
rxn01509_c0: ATP:(d)GMP phosphotransferase | ATP + H+ + dGMP <-> ADP + dGDP | cytosol | 2.7.4.12, 2.7.4.8 | SDM02935.1 | -
rxn01353_c0: ATP:dGDP phosphotransferase | ATP + dGDP <-> ADP + dGTP | cytosol | 2.7.4.6 | SDN58254.1 or SDM45605.1 | -
rxn01351_c0: 2'-Deoxyguanosine 5'-triphosphate diphosphohydrolase | H2O + dGTP -> PPi + 2 H+ + dGMP | cytosol | 3.6.1.-, 3.6.1.19 | SDN84014.1 | -
rxn01445_c0: 2'-Deoxyguanosine 5'-monophosphate phosphohydrolase | dGMP + H2O -> Deoxyguanosine + Phosphate | cytosol | 3.1.3.5 | SDN57071.1 or SDM56399.1 or SDM69526.1 | -
rxn01444_c0: ATP:deoxyguanosine 5'-phosphotransferase | ATP + Deoxyguanosine -> ADP + H+ + dGMP | cytosol | 2.7.1.113 | (SDN94012.1 or SDN93983.1) and SDN93983.1 | -
rxn00839_c0: ATP:dADP phosphotransferase | ATP + dADP <-> ADP + dATP | cytosol | 2.7.4.6 | SDN58254.1 or SDM45605.1 | -
rxn00379_c0: ATP:sulfate adenylyltransferase | ATP + Sulfate -> PPi + APS | cytosol | 2.7.7.4 | SDM36940.1 | -
rxn00361_c0: ATP:adenylylsulfate 3'-phosphotransferase | APS + ATP -> 3-phosphoadenylylsulfate + ADP + H+ | cytosol | 2.7.1.25 | SDM36907.1 | -
rxn00304_c0: GTP:pyruvate 2-O-phosphotransferase | Pyruvate + GTP -> GDP + Phosphoenolpyruvate + H+ | cytosol | 2.7.1.40 | SDM26216.1 | -
rxn00303_c0: ATP:GTP 3'-diphosphotransferase | ATP + GTP -> Guanosine 5'-triphosphate,3'-diphosphate + AMP + 2 H+ | cytosol | 2.7.6.5 | SDM21989.1 or SDN14945.1 or SDM37849.1 | -
rxn00065_c0: ATP diphosphate-lyase (cyclizing; 3',5'-cyclic-AMP-forming) | ATP -> cAMP + PPi + H+ | cytosol | 4.6.1.1 | SDN14902.1 | -
rxn00101_c0: Urea amidohydrolase | H2O + 2 H+ + Urea -> CO2 + 2 NH3 | cytosol | 3.5.1.5 | (SDM98500.1 and SDM98464.1 and SDM98433.1) or (SDM98582.1 and SDM98619.1 and SDM98552.1 and SDM98527.1) | -
rxn02521_c0: 2',3'-Cyclic AMP 3'-nucleotidohydrolase | 2',3'-Cyclic AMP + H2O -> 3'-AMP + H+ | cytosol | 3.1.4.16 | SDN54051.1 or SDN85922.1 | -
rxn03483_c0: 2',3'-Cyclic GMP 3'-nucleotidohydrolase | 2',3'-Cyclic GMP + H2O -> Gp + H+ | cytosol | 3.1.4.16 | SDN54051.1 or SDN85922.1 | -
rxn00241_c0: GTP phosphohydrolase (vesicle-releasing) | H2O + GTP -> Phosphate + GDP + H+ | cytosol | 3.6.1.15, 3.6.1.5, 3.6.5.1 | SDM02643.1 or SDL90884.1 | -
rxn00301_c0: GTP diphosphohydrolase (diphosphate-forming) | H2O + GTP -> PPi + 2 H+ + GMP | cytosol | 3.6.1.19, 3.6.1.8 | SDN84014.1 | -
rxn05233_c0: 2'-Deoxyguanosine 5'-diphosphate:oxidized-thioredoxin 2'-oxidoreductase | GDP + trdrd -> H2O + dGDP + trdox | cytosol | 1.17.4.1 | SDN87285.1 or SDN87251.1 or SDM74713.1 or SDM24929.1 | -
rxn00063_c0: ATP diphosphohydrolase (diphosphate-forming) | H2O + ATP -> PPi + AMP + 2 H+ | cytosol | 3.6.1.8 | SDN84014.1 | -
rxn02518_c0: 2'-Deoxyinosine-5'-triphosphate pyrophosphohydrolase | dITP + H2O -> dIMP + PPi + 2 H+ | cytosol | 3.6.1.-, 3.6.1.19 | SDM24484.1 | -
rxn04457_c0: rxn04457 | 5-Hydroxy-2-oxo-4-ureido-2,5-dihydro-1H-imidazole-5-carboxylate -> (R)-Allantoin + CO2 | cytosol | - | - | -
rxn00514_c0: Inosine 5'-triphosphate pyrophosphohydrolase | ITP + H2O -> PPi + 2 H+ + IMP | cytosol | 3.6.1.-, 3.6.1.19, 3.6.1.8 | SDM24484.1 | -
rxn00515_c0: ATP:IDP phosphotransferase | ATP + IDP <-> ADP + ITP | cytosol | 2.7.4.6 | SDN58254.1 or SDM45605.1 | -
rxn00513_c0: ITP phosphohydrolase | H2O + ITP -> Phosphate + H+ + IDP | cytosol | 3.6.1.-, 3.6.1.15, 3.6.1.5 | SDM27872.1 | -
rxn01508_c0: ATP:deoxyadenosine 5'-phosphotransferase | ATP + Deoxyadenosine -> dAMP + ADP + H+ | cytosol | 2.7.1.76 | (SDN94012.1 or SDN93983.1) and SDN93983.1 | -
rxn01507_c0: 2'-Deoxyadenosine 5'-monophosphate phosphohydrolase | H2O + dAMP -> Phosphate + Deoxyadenosine | cytosol | 3.1.3.5 | SDN57071.1 or SDM56399.1 or SDM69526.1 | -